Arginine and proline metabolism in Modestobacter italicus
Subsystem of KBase model GCF_000306785.1, a genome-scale metabolic model of Modestobacter italicus. It holds 22 reactions and 25 genes.
The model file names no subsystems; reactions are grouped by the subsystem or pathway that their identifiers have in BiGG, VMH, KEGG or MetaCyc, so a group may be only a fragment of its pathway.

- H2O + L-Arginine -> NH3 + Citrulline in the cytosol. L-Arginine iminohydrolase (EC 3.5.3.6), encoded by MODMU_RS01280. KEGG R00552.
- FAD + L-Proline <-> FADH2 + 1-Pyrroline-5-carboxylate in the cytosol. Proline dehydrogenase (EC 1.5.99.8), encoded by MODMU_RS06900.
- NADP + L-Proline <-> NADPH + 2 H+ + 1-Pyrroline-5-carboxylate in the cytosol. L-Proline:NADP+ 5-oxidoreductase (EC 1.5.1.2), encoded by MODMU_RS23735. KEGG R01251.
- NAD + L-Proline <-> NADH + 2 H+ + 1-Pyrroline-5-carboxylate in the cytosol. L-Proline:NAD+ 5-oxidoreductase (EC 1.5.1.2), encoded by MODMU_RS23735. KEGG R01248.
- 2-Oxoglutarate + N-Acetylornithine <-> L-Glutamate + 2-Acetamido-5-oxopentanoate in the cytosol. N2-Acetyl-L-ornithine:2-oxoglutarate aminotransferase (EC 2.6.1.11), encoded by MODMU_RS15305. KEGG R02283.
- ATP + L-Glutamate <-> ADP + L-Glutamyl 5-phosphate in the cytosol. ATP:L-glutamate 5-phosphotransferase (EC 2.7.2.11), encoded by MODMU_RS08275. KEGG R00239.
- NADPH + H+ + L-Glutamyl 5-phosphate -> NADP + Phosphate + L-Glutamate5-semialdehyde in the cytosol. L-glutamate-5-semialdehyde:NADP+ 5-oxidoreductase (phosphorylating) (EC 1.2.1.41), encoded by MODMU_RS08290. KEGG R03313.
- L-Glutamate5-semialdehyde -> H2O + H+ + 1-Pyrroline-5-carboxylate in the cytosol. L-glutamate 5-semialdehyde dehydratase (spontaneous), no gene assigned. KEGG R03314.
- H2O + NAD + L-Glutamate5-semialdehyde -> NADH + L-Glutamate + 2 H+ in the cytosol. L-Glutamate 5-semialdehyde:NAD+ oxidoreductase (EC 1.2.1.88, 1.5.1.12), encoded by MODMU_RS06905. KEGG R00245.
- Acetyl-CoA + L-Glutamate -> CoA + H+ + N-Acetyl-L-glutamate in the cytosol. Acetyl-CoA:L-glutamate N-acetyltransferase (EC 2.3.1.1), encoded by MODMU_RS08285 and MODMU_RS15315. KEGG R00259.
- L-Glutamate + N-Acetylornithine <-> Ornithine + N-Acetyl-L-glutamate in the cytosol. N2-Acetyl-L-ornithine:L-glutamate N-acetyltransferase (EC 2.3.1.35), encoded by MODMU_RS15315. KEGG R02282.
- H2O + N-Acetylornithine <-> Acetate + Ornithine in the cytosol. N2-Acetyl-L-ornithine amidohydrolase (EC 3.5.1.14, 3.5.1.16), encoded by MODMU_RS24140 and MODMU_RS26210 and MODMU_RS22670. KEGG R00669.
- Ornithine + Carbamoylphosphate -> Phosphate + H+ + Citrulline in the cytosol. Carbamoyl-phosphate:L-ornithine carbamoyltransferase (EC 2.1.3.3), encoded by MODMU_RS15300. KEGG R01398.
- Ornithine + H+ -> CO2 + Putrescine in the cytosol. L-ornithine carboxy-lyase (putrescine-forming) (EC 4.1.1.17), no gene assigned. KEGG R00670.
- ATP + N-Acetyl-L-glutamate <-> ADP + n-acetylglutamyl-phosphate in the cytosol. ATP:N-acetyl-L-glutamate 5-phosphotransferase (EC 2.7.2.8), encoded by MODMU_RS15310. KEGG R02649.
- NADPH + H+ + n-acetylglutamyl-phosphate -> NADP + Phosphate + 2-Acetamido-5-oxopentanoate in the cytosol. N-acetyl-L-glutamate-5-semialdehyde:NADP+ 5-oxidoreductase (phosphrylating) (EC 1.2.1.38), encoded by MODMU_RS15320. KEGG R03443.
- H2O + 4-Guanidinobutanamide -> NH3 + 4-Guanidinobutanoate in the cytosol. 4-Guanidinobutanamide amidohydrolase (EC 3.5.1.4), encoded by MODMU_RS25320 and MODMU_RS25310. KEGG R03180.
- H2O + L-Arginine -> Ornithine + Urea in the cytosol. L-Arginine amidinohydrolase (EC 3.5.3.1), encoded by MODMU_RS15115. KEGG R00551.
- FAD + trans-4-Hydroxy-L-proline <-> FADH2 + 3-Hydroxy-L-1-pyrroline-5-carboxylate in the cytosol. trans-4-Hydroxy-L-proline:(acceptor) oxidoreductase (EC 1.5.-.-), encoded by MODMU_RS06900. KEGG R03295.
- H2O + NADP + 4-Aminobutanal -> NADPH + 2 H+ + GABA in the cytosol. 4-Aminobutyraldehyde:NAD+ oxidoreductase (EC 1.2.1.3), encoded by MODMU_RS22740 and MODMU_RS13715 and MODMU_RS22735 and MODMU_RS20120 and MODMU_RS14030. KEGG R01986.
- H2O + NAD + 4-Aminobutanal -> NADH + 2 H+ + GABA in the cytosol. 4-aminobutanal:NAD+ 1-oxidoreductase (EC 1.2.1.-, 1.2.1.19, 1.2.1.3), encoded by MODMU_RS22740 and MODMU_RS13715 and MODMU_RS22735 and MODMU_RS20120 and MODMU_RS14030. KEGG R02549.
- H2O + 3 H+ + Allophanate -> 2 CO2 + 2 NH3 in the cytosol. Urea-1-carboxylate amidohydrolase (EC 3.5.1.54), encoded by MODMU_RS10110 and MODMU_RS10105. KEGG R00005.

Genes: MODMU_RS08275, MODMU_RS08285, MODMU_RS15315, MODMU_RS01280, MODMU_RS06900, MODMU_RS15305, MODMU_RS25320, MODMU_RS25310, MODMU_RS15310, MODMU_RS15115, MODMU_RS23735, MODMU_RS24140, MODMU_RS26210, MODMU_RS22670, MODMU_RS22740, MODMU_RS13715, MODMU_RS22735, MODMU_RS20120, MODMU_RS14030, MODMU_RS08290, MODMU_RS15320, MODMU_RS06905, MODMU_RS10110, MODMU_RS10105, MODMU_RS15300